One subsystem of Lactobacillus ruminis strain DPC 6830 (Tjmoutinho/Lactobacillus), a genome-scale metabolic model of Ligilactobacillus ruminis: 7 reactions and 7 genes.
The model file names no subsystems; reactions are grouped by the subsystem or pathway that their identifiers have in BiGG, VMH, KEGG or MetaCyc, so a group may be only a fragment of its pathway.

1. L-Arabinose aldose-ketose-isomerase, EC 5.3.1.4
   L-Arabinose <=> L-Ribulose  (cytosol)
   Genes: 1623_._11_._peg_._1015

2. D-xylose aldose-ketose-isomerase, EC 5.3.1.5
   Xylose <=> D-Lyxulose  (cytosol)
   Genes: 1623_._11_._peg_._1312

3. UTP:alpha-D-glucose-1-phosphate uridylyltransferase, EC 2.7.7.9
   UTP + Glucose-1-phosphate <=> PPi + UDP-glucose  (cytosol)
   Genes: 1623_._11_._peg_._441

4. UDP-glucose:NAD+ 6-oxidoreductase, EC 1.1.1.22
   H2O + 2 NAD + UDP-glucose <=> 2 NADH + 3 H+ + UDPglucuronate  (cytosol)
   Genes: 1623_._11_._peg_._1096

5. rxn05122, EC 3.2.1.67
   H2O + Digalacturonate <=> 2 D-Galacturonate  (cytosol)
   Genes: 1623_._11_._peg_._1793

6. L-ribulose-5-phosphate 3-epimerase, EC 5.-.-.-, 5.1.3.1, 5.1.3.22
   L-ribulose-5-phosphate <=> L-Xylulose 5-phosphate  (cytosol)
   Genes: 1623_._11_._peg_._628

7. L-xylulose 1-phosphate glycolaldehyde-lyase (glycerone-phosphate-forming), EC 4.1.2.19
   L-Xylulose 1-phosphate <=> Glycerone-phosphate + Glycolaldehyde  (cytosol)
   Genes: 1623_._11_._peg_._635

Subsystem: Pentose and glucuronate interconversions